Pyruvate metabolism in Lactobacillus acidophilus
Subsystem of Lactobacillus acidophilus CIRM-BIA 442 (Tjmoutinho/Lactobacillus), a genome-scale metabolic model of Lactobacillus acidophilus. It holds 8 reactions and 9 genes.
The model file names no subsystems; reactions are grouped by the subsystem or pathway that their identifiers have in BiGG, VMH, KEGG or MetaCyc, so a group may be only a fragment of its pathway.

1. (R)-Lactate:ferricytochrome-c 2-oxidoreductase (rxn00146_c), EC 1.1.2.4
   2 Cytochrome c3+ + D-Lactate ⇌ Pyruvate + 2 H+ + 2 Cytochrome c2+  (cytosol)
   Genes: 1226677_._3_._peg_._79

2. Pyruvate:oxygen 2-oxidoreductase (phosphorylating) (rxn00152_c), EC 1.2.3.3
   O2 + Phosphate + Pyruvate + H+ → CO2 + H2O2 + Acetylphosphate  (cytosol)
   Genes: 1226677_._3_._peg_._19

3. (R)-Lactate:NAD+ oxidoreductase (rxn00500_c), EC 1.1.1.28
   NAD + D-Lactate ⇌ NADH + Pyruvate + H+  (cytosol)
   Genes: 1226677_._3_._peg_._79 or 1226677_._3_._peg_._79

4. (S)-Lactate:ferricytochrome-c 2-oxidoreductase (rxn00145_c), EC 1.1.2.3
   2 Cytochrome c3+ + L-Lactate ⇌ Pyruvate + 2 H+ + 2 Cytochrome c2+  (cytosol)
   Genes: 1226677_._3_._peg_._1462 or 1226677_._3_._peg_._282 or 1226677_._3_._peg_._890

5. phosphate:oxaloacetate carboxy-lyase (adding phosphate;phosphoenolpyruvate-forming) (rxn00251_c), EC 4.1.1.31
   Phosphate + Oxaloacetate + H+ ⇌ H2O + CO2 + Phosphoenolpyruvate  (cytosol)
   Genes: 1226677_._3_._peg_._1062

6. oxaloacetate carboxy-lyase (pyruvate-forming) (rxn00162_c), EC 1.1.1.38, 1.1.1.40, 4.1.1.112
   Oxaloacetate + H+ → CO2 + Pyruvate  (cytosol)
   Genes: 1226677_._3_._peg_._1134

7. (S)-malate:NAD+ oxidoreductase (decarboxylating) (rxn00159_c), EC 1.1.1.38, 1.1.1.39
   NAD + L-Malate → NADH + CO2 + Pyruvate  (cytosol)
   Genes: 1226677_._3_._peg_._1047

8. (S)-lactate acetaldehyde-lyase (formate-forming) (rxn00542_c), EC 4.1.2.36
   L-Lactate ⇌ Formate + Acetaldehyde  (cytosol)
   Genes: 1226677_._3_._peg_._402

Genes: 1226677_._3_._peg_._19, 1226677_._3_._peg_._79, 1226677_._3_._peg_._1062, 1226677_._3_._peg_._1134, 1226677_._3_._peg_._1462, 1226677_._3_._peg_._282, 1226677_._3_._peg_._890, 1226677_._3_._peg_._1047, 1226677_._3_._peg_._402